GEM_ADVE_OB3b_pMMO_DC (junwony/OB3b_GEM): Valine, leucine and isoleucine degradation
Organism: an organism or community that the file does not name
21 reactions and 25 genes.
The model file names no subsystems; reactions are grouped by the subsystem or pathway that their identifiers have in BiGG, VMH, KEGG or MetaCyc, so a group may be only a fragment of its pathway.

- ATP + Propionyl-CoA + H2CO3 -> ADP + Phosphate + H+ + D-methylmalonyl-CoA in the cytosol. Propanoyl-CoA:carbon-dioxide ligase (ADP-forming) (EC 6.4.1.3), encoded by ADVE02_v2_10751 and ADVE02_v2_11744.
- L-methylmalonyl-CoA <-> D-methylmalonyl-CoA in the cytosol. Methylmalonyl-CoA epimerase (EC 5.1.99.1), encoded by ADVE02_v2_14064.
- NAD + 2-methyl-3-hydroxy-butyryl-CoA <-> NADH + H+ + 2-Methylacetoacetyl-CoA in the cytosol. (2S,3S)-3-hydroxy-2-methylbutanoyl-CoA:NAD+ oxidoreductase (EC 1.1.1.35, 1.1.1.178), encoded by ADVE02_v2_11873 and ADVE02_v2_10747.
- Acetyl-CoA + Propionyl-CoA <-> CoA + 2-Methylacetoacetyl-CoA in the cytosol. acetyl-CoA:propanoyl-CoA 2-C-acetyltransferase (EC 2.3.1.9, 2.3.1.16), encoded by ADVE02_v2_11874 and ADVE02_v2_12415.
- HMG-CoA <-> H2O + 3-Methylglutaconyl-CoA in the cytosol. (S)-3-Hydroxy-3-methylglutaryl-CoA hydro-lyase (trans-3-methylglutaconyl-CoA-forming) (EC 4.2.1.18), encoded by ADVE02_v2_12411.
- ATP + H2CO3 + Dimethylacryloyl-CoA <-> ADP + Phosphate + H+ + 3-Methylglutaconyl-CoA in the cytosol. 3-Methylcrotonoyl-CoA:carbon-dioxide ligase (ADP-forming) (EC 6.4.1.4), encoded by ADVE02_v2_12412 or ADVE02_v2_12410.
- 2-Oxoglutarate + L-Isoleucine <-> L-Glutamate + 3MOP in the cytosol. L-Isoleucine:2-oxoglutarate aminotransferase (EC 2.6.1.42), encoded by ADVE02_v2_10077.
- 2-Oxoglutarate + L-Valine <-> L-Glutamate + 3-Methyl-2-oxobutanoate in the cytosol. L-Valine:2-oxoglutarate aminotransferase (EC 2.6.1.42, 2.6.1.6), encoded by ADVE02_v2_10077.
- 2-Oxoglutarate + L-Leucine <-> L-Glutamate + 4MOP in the cytosol. L-Leucine:2-oxoglutarate aminotransferase (EC 2.6.1.67, 2.6.1.42, 2.6.1.6), encoded by ADVE02_v2_10077.
- TPP + H+ + 4MOP <-> CO2 + 3-Methyl-1-hydroxybutyl-TPP in the cytosol. rxn07432 (EC 1.2.4.4), encoded by ADVE02_v2_13743 and ADVE02_v2_13741.
- Lipoamide + 3-Methyl-1-hydroxybutyl-TPP <-> TPP + S-(3-Methylbutanoyl)-dihydrolipoamide-E in the cytosol. rxn07433 (EC 1.2.4.4), encoded by ADVE02_v2_13743 and ADVE02_v2_13741.
- TPP + H+ + 3MOP -> CO2 + 2-Methyl-1-hydroxybutyl-TPP in the cytosol. rxn07434 (EC 1.2.4.4), encoded by ADVE02_v2_13743 and ADVE02_v2_13741.
- Lipoamide + 2-Methyl-1-hydroxybutyl-TPP <-> TPP + S-(2-Methylbutanoyl)-dihydrolipoamide-E in the cytosol. rxn07435 (EC 1.2.4.4), encoded by ADVE02_v2_13743 and ADVE02_v2_13741.
- Dihydrolipoamide + 2-Methylbutyryl-CoA <-> CoA + S-(2-Methylbutanoyl)-dihydrolipoamide-E in the cytosol. (S)-2-methylbutanoyl-CoA:enzyme N6-(dihydrolipoyl)lysine S-(2-methylbutanoyl)transferase (EC 2.3.1.168), encoded by ADVE02_v2_13740.
- Dihydrolipoamide + Isovaleryl-CoA <-> CoA + S-(3-Methylbutanoyl)-dihydrolipoamide-E in the cytosol. 3-methylbutanoyl-CoA:enzyme N6-(dihydrolipoyl)lysine S-(3-methylbutanoyl)transferase (EC 2.3.1.168), encoded by ADVE02_v2_13740.
- H2O + Methacrylyl-CoA <-> (S)-3-Hydroxyisobutyryl-CoA in the cytosol. (S)-3-Hydroxyisobutyryl-CoA hydro-lyase (EC 4.2.1.17), encoded by ADVE02_v2_20088 and ADVE02_v2_20087 and ADVE02_v2_12674 and ADVE02_v2_12487 and ADVE02_v2_10656 and ADVE02_v2_10747 and ADVE02_v2_12645.
- H2O + (S)-3-Hydroxyisobutyryl-CoA -> CoA + H+ + 3-Hydroxyisobutyrate in the cytosol. (S)-3-Hydroxyisobutyryl-CoA hydrolase (EC 3.1.2.4), encoded by ADVE02_v2_12414.
- 2-methyl-3-hydroxy-butyryl-CoA <-> H2O + Tiglyl-CoA in the cytosol. (2S,3S)-3-Hydroxy-2-methylbutanoyl-CoA hydro-liase (EC 4.2.1.17), encoded by (ADVE02_v2_10656 and ADVE02_v2_20088 and ADVE02_v2_20087 and ADVE02_v2_12674 and ADVE02_v2_12487 and ADVE02_v2_10747 and ADVE02_v2_12645) or ADVE02_v2_11873.
- FAD + H+ + Isovaleryl-CoA <-> FADH2 + Dimethylacryloyl-CoA in the cytosol. 3-Methylbutanoyl-CoA:(acceptor) 2,3-oxidoreductase (EC 1.3.99.10, 1.3.8.4, 1.3.99.3), encoded by ADVE02_v2_12409.
- L-methylmalonyl-CoA <-> Succinyl-CoA in the cytosol. (R)-Methylmalonyl-CoA CoA-carbonylmutase (EC 5.4.99.2), encoded by ADVE02_v2_11451 and ADVE02_v2_12495.
- H2O + NAD + 3-Oxo-2-methylpropanoate <-> Methylmalonate + NADH + 2 H+ in the cytosol. (S)-Methylmalonate semialdehyde:NAD+ oxidoreductase (EC 1.2.1.3), encoded by ADVE02_v2_11355.